Pentose and glucuronate interconversions in Desulfobulbus propionicus (strain ATCC 33891 / DSM 2032 / 1pr3)
Subsystem of Path2Models BMID000000141534, a genome-scale metabolic model of Desulfobulbus propionicus (strain ATCC 33891 / DSM 2032 / 1pr3). It holds 4 reactions and 7 genes.
The model assigns no subsystems; reactions are grouped by the KEGG pathway of their KEGG reaction, so a group may be only a fragment of its pathway. Arrows are two-way because the pipeline did not curate directions.

- D-xylulose 5-phosphate(2-) <-> D-ribulose 5-phosphate(2-) in the intracellular. D-Ribulose-5-phosphate 3-epimerase (EC 5.1.3.1), encoded by Despr_2938 or MetaCyc_GH80_2988_MONOMER. KEGG R01529.
- H(+) + diphosphate(3-) + UDP-D-glucose(2-) <-> H(+) + UTP (3-) + alpha-D-glucose 1-phosphate(2-) in the intracellular. UTP:alpha-D-glucose-1-phosphate uridylyltransferase (EC 2.7.7.9), encoded by Despr_1610 or MetaCyc_GH80_1636_MONOMER. KEGG R00289.
- H2O + UDP-D-glucose(2-) + 2 NAD(+) <-> 3 H(+) + 2 NADH(2-) + UDP-alpha-D-glucuronate(3-) in the intracellular. UDP-glucose:NAD+ 6-oxidoreductase (EC 1.1.1.22), encoded by Despr_2195 or MetaCyc_GH80_2226_MONOMER. KEGG R00286.
- H(+) + L-arabinopyranose + NADPH <-> NADP(+) + L-arabinitol in the intracellular. L-Arabitol:NADP+ 1-oxidoreductase (EC 1.1.1.21), encoded by MetaCyc_GH80_31_MONOMER. KEGG R01759.